AGORA2 Salmonella enterica subsp enterica serovar Enteritidis str CVM 56 3991: Nucleotide interconversion
Organism: Salmonella enterica subsp enterica serovar Enteritidis str CVM 56 3991
75 reactions and 43 genes.

- 2,3-cyclic UMP(1-) + H2O -> 3-UMP(2-) + H+ in the cytosol. 2,3-Cyclic UMP 3-nucleotidohydrolase (EC 3.1.4.16), encoded by SEEE3991_RS41875.
- 2,3-Cyclic CMP + H2O -> 3-cmp + H+ in the cytosol. 2,3-Cyclic CMP 3-nucleotidohydrolase (EC 3.1.4.16), encoded by SEEE3991_RS41875.
- 2,3-Cyclic AMP + H2O -> 3-AMP(2-) + H+ in the cytosol. 2,3-Cyclic AMP 3-nucleotidohydrolase (EC 3.1.4.16), encoded by SEEE3991_RS41875.
- 2,3-Cyclic GMP + H2O -> 3-GMP + H+ in the cytosol. 2,3-Cyclic GMP 3-nucleotidohydrolase (EC 3.1.4.16), encoded by SEEE3991_RS41875.
- AMP + ATP <-> 2 ADP in the cytosol. Adenylate Kinase (EC 2.7.4.3), encoded by 925128.3.1322_17.peg.
- AMP + triphosphate(5-) <-> ADP + Diphosphate in the cytosol. adenylate kinase (Inorganic triphosphate) (EC 2.7.4.3), encoded by SEEE3991_RS30260.
- AMP + GTP <-> ADP + GDP in the cytosol. Adentylate Kinase (GTP) (EC 2.7.4.10, 2.7.4.4), encoded by 925128.3.1322_17.peg.
- ATP -> 3,5-cyclic AMP(1-) + Diphosphate in the cytosol. Adenylate Cyclase (EC 4.6.1.1), encoded by (SEEE3991_RS24290 or SEEE3991_RS25335) or (SEEE3991_RS25335 or SEEE3991_RS24290).
- ADPribose + H2O -> AMP + 2 H+ + alpha-D-Ribose 5-phosphate in the cytosol. ADPribose Diphosphatase (EC 3.6.1.13), encoded by SEEE3991_RS24210.
- AMP + H2O -> Adenine + alpha-D-Ribose 5-phosphate in the cytosol. AMP nucleosidase (EC 3.2.2.4), encoded by SEEE3991_RS40740.
- Adenosine + phosphate <-> Adenine + alpha-D-Ribose 1-phosphate in the cytosol. Purine-Nucleoside Phosphorylase (Adenosine) (EC 2.4.2.1), encoded by SEEE3991_RS37340 or SEEE3991_RS25105.
- phosphate + xanthosine <-> alpha-D-Ribose 1-phosphate + Xanthine in the cytosol. Purine-Nucleoside Phosphorylase (Xanthosine) (EC 2.4.2.-, 2.4.2.1), encoded by SEEE3991_RS37340 or SEEE3991_RS25105.
- P(1),P(4)-bis(5-adenosyl) tetraphosphate(4-) + H2O -> 2 ADP + 2 H+ in the cytosol. Ap4A hydrolase (EC 3.6.1.41), encoded by SEEE3991_RS28215.
- H2O + adenosine 3,5-bismonophosphate(4-) -> AMP + phosphate in the cytosol. 3, 5-Bisphosphate Nucleotidase (EC 3.1.3.7, 3.1.3.97), encoded by SEEE3991_RS41870.
- ATP + Cytidine -> ADP + CMP + H+ in the cytosol. ATPcytidine 5-Phosphotransferase (EC 2.7.1.213, 2.7.1.48), encoded by SEEE3991_RS41310.
- Cytidine + GTP -> CMP + GDP + H+ in the cytosol. cytidine kinase (GTP) (EC 2.7.1.213, 2.7.1.48), encoded by SEEE3991_RS41310.
- ATP + CMP <-> ADP + CDP in the cytosol. Cytidylate Kinase (CMP) (EC 2.7.4.14, 2.7.4.25), encoded by SEEE3991_RS35985.
- AMP + CTP <-> ADP + CDP in the cytosol. adenylate kinase (CTP), encoded by 925128.3.1322_17.peg.
- ATP + CDP <-> ADP + CTP in the cytosol. Nucleoside-Diphosphate Kinase (ATP:CDP) (EC 2.7.4.6), encoded by SEEE3991_RS45925.
- CTP + H2O + H+ -> Ammonium + UTP in the cytosol. dCTP deaminase (EC 3.5.4.13), encoded by SEEE3991_RS41305.
- ATP + Ammonium + UTP -> ADP + CTP + 2 H+ + phosphate in the cytosol. CTP Synthase (NH3) (EC 6.3.4.2), encoded by SEEE3991_RS31425.
- CTP + Reduced thioredoxin -> dCTP + H2O + Oxidized thioredoxin in the cytosol. ribonucleoside-triphosphate reductase (CTP) (EC 1.17.4.2), encoded by SEEE3991_RS41730.
- AMP + dCTP <-> ADP + dCDP in the cytosol. adenylate kinase (dCTP), encoded by 925128.3.1322_17.peg.
- ATP + dCMP <-> ADP + dCDP in the cytosol. Cytidylate Kinase (dCMP) (EC 2.7.4.13, 2.7.4.14, 2.7.4.25), encoded by SEEE3991_RS35985.
- ATP + dCDP <-> ADP + dCTP in the cytosol. Nucleoside-Diphosphate Kinase (ATP:dCDP) (EC 2.7.4.6), encoded by SEEE3991_RS45925.
- dCTP + H2O + H+ -> dUTP + Ammonium in the cytosol. dCTP deaminase (EC 3.5.4.13), encoded by SEEE3991_RS41305.
- AMP + dUTP <-> ADP + dUDP in the cytosol. adenylate kinase (dUTP), encoded by 925128.3.1322_17.peg.
- ATP + dUDP <-> ADP + dUTP in the cytosol. Nucleoside-Diphosphate Kinase (ATP:dUDP) (EC 2.7.4.6), encoded by SEEE3991_RS45925.
- Cytidine + UTP -> CMP + H+ + UDP in the cytosol. UTPcytidine 5-phosphotransferase (EC 2.7.1.48), encoded by SEEE3991_RS41310.
- ATP + UDP <-> ADP + UTP in the cytosol. Nucleoside-Diphosphate Kinase (ATP:UDP) (EC 2.7.4.6), encoded by 925128.3.4722_16.peg.
- Reduced thioredoxin + UTP -> dUTP + H2O + Oxidized thioredoxin in the cytosol. ribonucleoside-triphosphate reductase (UTP) (EC 1.17.4.2), encoded by SEEE3991_RS41730.
- AMP + UTP <-> ADP + UDP in the cytosol. Uridine triphosphate:AMP phosphotransferase (EC 2.7.4.10), encoded by 925128.3.1322_17.peg.
- CDP + Reduced thioredoxin -> dCDP + H2O + Oxidized thioredoxin in the cytosol. Ribonucleoside-Diphosphate Reductase (CDP) (EC 1.17.4.1), encoded by SEEE3991_RS26270 or (SEEE3991_RS43275 and SEEE3991_RS43270 and SEEE3991_RS43280) or SEEE3991_RS26275.
- ATP + dGMP <-> ADP + dGDP in the cytosol. Deoxyguanylate Kinase (dGMP:ATP) (EC 2.7.4.12, 2.7.4.13, 2.7.4.8), encoded by SEEE3991_RS27750.
- AMP + dGTP <-> ADP + dGDP in the cytosol. adenylate kinase (dGTP), encoded by 925128.3.1322_17.peg.
- ATP + dGDP <-> ADP + dGTP in the cytosol. Nucleoside-Diphosphate Kinase (ATP:dGDP) (EC 2.7.4.6), encoded by SEEE3991_RS45925.
- ATP + Deoxyuridine -> ADP + dUMP + H+ in the cytosol. Deoxyuridine Kinase (ATP:Deoxyuridine) (EC 2.7.1.145, 2.7.1.21), encoded by SEEE3991_RS43830.
- dUMP + 5,10-Methylenetetrahydrofolate -> 7,8-Dihydrofolate + dTMP in the cytosol. Thymidylate Synthase (EC 2.1.1.45), encoded by 925128.3.1517_20.peg.
- ATP + dTMP -> ADP + dTDP in the cytosol. DTMP Kinase (EC 2.7.4.12, 2.7.4.13, 2.7.4.9), encoded by SEEE3991_RS40200.
- AMP + dTTP <-> ADP + dTDP in the cytosol. adenylate kinase (dTTP), encoded by 925128.3.1322_17.peg.
- ATP + dTDP <-> ADP + dTTP in the cytosol. Nucleoside-Diphosphate Kinase (ATP:dTDP) (EC 2.7.4.6), encoded by SEEE3991_RS45925.
- Deoxyuridine + phosphate <-> 2-Deoxy-D-ribose 1-phosphate + uracil in the cytosol. Deoxyuridine Phosphorylase (EC 2.4.2.1, 2.4.2.2, 2.4.2.3, 2.4.2.4), encoded by SEEE3991_RS37340.
- Guanosine 3-diphosphate 5-triphosphate + H2O -> H+ + phosphate + Guanosine 3,5-bis(diphosphate) in the cytosol. guanosine-5-triphosphate,3-diphosphate diphosphatase (EC 3.6.1.40), encoded by SEEE3991_RS25210.
- H2O + Guanosine 3,5-bis(diphosphate) -> GDP + Diphosphate in the cytosol. guanosine-3,5-bis(diphosphate) 3-diphosphatase (EC 3.1.7.2), encoded by SEEE3991_RS31380 or SEEE3991_RS27760.
- H2O + Inosine -> Hypoxanthine + D-ribose in the cytosol. Inosine hydrolase (EC 3.2.2.8), encoded by SEEE3991_RS36955.
- ATP + GDP <-> ADP + GTP in the cytosol. Nucleoside-Diphosphate Kinase (ATP:GDP) (EC 2.7.4.6), encoded by SEEE3991_RS45925.
- dAMP(2-) + H2O -> 2-deoxyadenosine + phosphate in the cytosol. 5-Nucleotidase (dAMP) (EC 3.1.3.5, 3.1.3.89), encoded by SEEE3991_RS37050 or SEEE3991_RS32195 or SEEE3991_RS30230.
- 2-deoxyadenosine + H2O + H+ -> Deoxyinosine + Ammonium in the cytosol. Deoxyadenosine Deaminase (EC 3.5.4.4), encoded by SEEE3991_RS45340.
- AMP + H2O -> Adenosine + phosphate in the cytosol. 5-Nucleotidase (AMP) (EC 3.1.3.5), encoded by SEEE3991_RS32195 or SEEE3991_RS37050 or SEEE3991_RS30230.
- dGMP + H2O -> Deoxyguanosine + phosphate in the cytosol. 5-Nucleotidase (dGMP) (EC 3.1.3.5, 3.1.3.89), encoded by SEEE3991_RS32195 or SEEE3991_RS37050 or SEEE3991_RS30230.
- ADP + Reduced thioredoxin -> dADP + H2O + Oxidized thioredoxin in the cytosol. Ribonucleoside-Diphosphate Reductase (ADP) (EC 1.17.4.1), encoded by SEEE3991_RS26270 or (SEEE3991_RS43270 and SEEE3991_RS43280 and SEEE3991_RS43275) or SEEE3991_RS26275.
- AMP + dATP <-> ADP + dADP in the cytosol. adenylate kinase (dATP), encoded by 925128.3.1322_17.peg.
- dATP + GMP <-> dADP + GDP in the cytosol. guanylate kinase (GMPdATP) (EC 2.7.4.8), encoded by SEEE3991_RS27750.
- ATP + dADP <-> ADP + dATP in the cytosol. Nucleoside-Diphosphate Kinase (ATP:dADP) (EC 2.7.4.6), encoded by SEEE3991_RS45925.
- ATP + dAMP(2-) <-> ADP + dADP in the cytosol. ATP:AMP Phosphotransferase Ec:2.7.4.11, encoded by SEEE3991_RS30260.
- GDP + Reduced thioredoxin -> dGDP + H2O + Oxidized thioredoxin in the cytosol. Ribonucleoside-Diphosphate Reductase (GDP) (EC 1.17.4.1), encoded by SEEE3991_RS26270 or (SEEE3991_RS43280 and SEEE3991_RS43270 and SEEE3991_RS43275) or SEEE3991_RS26275.
- Reduced thioredoxin + UDP -> dUDP + H2O + Oxidized thioredoxin in the cytosol. Ribonucleoside-Diphosphate Reductase (UDP) (EC 1.17.4.1), encoded by SEEE3991_RS26270 or (SEEE3991_RS43270 and SEEE3991_RS43280 and SEEE3991_RS43275) or SEEE3991_RS26275.
- ATP + Reduced thioredoxin -> dATP + H2O + Oxidized thioredoxin in the cytosol. ribonucleoside-triphosphate reductase (ATP) (EC 1.17.4.2), encoded by SEEE3991_RS41730.
- GTP + Reduced thioredoxin -> dGTP + H2O + Oxidized thioredoxin in the cytosol. ribonucleoside-triphosphate reductase (GTP) (EC 1.17.4.2), encoded by SEEE3991_RS41730.
- ATP + H+ + sulfate -> 5-adenylyl sulfate(2-) + Diphosphate in the cytosol. Sulfate Adenylyltransferase (EC 2.7.7.4), encoded by 925128.3.1597_10.peg or 925128.3.1598_9.peg.
- 5-adenylyl sulfate(2-) + ATP -> ADP + H+ + Phosphoadenosine phosphosulfate in the cytosol. Adenylyl-Sulfate Kinase (EC 2.7.1.25), encoded by 925128.3.1599.peg.
- ATP + Thymidine -> ADP + dTMP + H+ in the cytosol. Thymidine Kinase (ATP:Thymidine) (EC 2.7.1.145, 2.7.1.21), encoded by SEEE3991_RS43830.
- ATP + UMP -> ADP + UDP in the cytosol. uridylate kinase (UMP) (EC 2.7.4.22), no gene assigned.
- L-aspartate + GTP + IMP -> N6-(1,2-Dicarboxyethyl)-AMP + GDP + 2 H+ + phosphate in the cytosol. Adenylosuccinate Synthase (EC 6.3.4.4), encoded by 925128.3.3897.peg.
- Cytidine + ITP(3-) -> CMP + H+ + IDP(3-) in the cytosol. ITPcytidine 5-phosphotransferase (EC 2.7.4.14), encoded by SEEE3991_RS35985.
- ATP + IDP(3-) <-> ADP + ITP(3-) in the cytosol. Nucleoside-Diphosphate Kinase (ATP:IDP) (EC 2.7.4.6), encoded by SEEE3991_RS45925.
- ATP + GMP <-> ADP + GDP in the cytosol. Guanylate Kinase (GMP:ATP) (EC 2.7.4.8), encoded by SEEE3991_RS27750.
- GMP + 2 H+ + NADPH -> IMP + NADP+ + Ammonium in the cytosol. GMP Reductase (EC 1.7.1.7), encoded by 925128.3.951.peg.
- H2O + IMP + NAD+ -> H+ + NADH + Xanthosine 5-phosphate in the cytosol. IMP Dehydrogenase (EC 1.1.1.205), encoded by 925128.3.142_19.peg.
- ATP + L-glutamine + H2O + Xanthosine 5-phosphate -> AMP + L-glutamate + GMP + 2 H+ + Diphosphate in the cytosol. GMP Synthase (EC 6.3.5.2), encoded by 925128.3.141_17.peg.
- GMP + H2O -> Guanosine + phosphate in the cytosol. 5-Nucleotidase (GMP) (EC 3.1.3.5), encoded by SEEE3991_RS32195 or SEEE3991_RS37050 or SEEE3991_RS30230.
- Guanosine + H2O -> Guanine + D-ribose in the cytosol. Guanosine ribohydrolase (EC 3.2.2.1), encoded by SEEE3991_RS36955.
- ATP + Guanosine -> ADP + GMP + H+ in the cytosol. guanosine kinase (EC 2.7.1.73), encoded by SEEE3991_RS30245.
- H2O + Xanthosine 5-phosphate -> phosphate + xanthosine in the cytosol. 5-Nucleotidase (XMP) (EC 3.1.3.5), encoded by SEEE3991_RS30230 or SEEE3991_RS37050 or SEEE3991_RS32195.
- H2O + xanthosine -> D-ribose + Xanthine in the cytosol. Xanthosine hydrolase (EC 3.2.2.8), encoded by SEEE3991_RS36955.